Pseudomonas fluorescens PfO-1 SEED model (ModelSEED/ProjectNotebooks): Arginine and Ornithine Degradation
Organism: Pseudomonas fluorescens
8 reactions and 9 genes.

1. L-1-Pyrroline-5-carboxylate:NAD+ oxidoreductase (rxn00503), EC 1.5.1.12
   2 H2O + NAD + 1-Pyrroline-5-carboxylate ⇌ NADH + L-Glutamate + H+  (cytosol)
   Genes: peg.2116

2. N2-succinyl-L-ornithine:2-oxoglutarate 5-aminotransferase (rxn02944), EC 2.6.1.81
   2-Oxoglutarate + N2-Succinyl-L-ornithine ⇌ L-Glutamate + N-Succinyl-L-glutamate 5-semialdehyde  (cytosol)
   Genes: peg.4820

3. N-succinyl-L-glutamate amidohydrolase (rxn00291), EC 3.5.1.96
   H2O + N-Succinyl-L-glutamate ⇌ L-Glutamate + Succinate  (cytosol)
   Genes: peg.4814

4. N-succinyl-L-glutamate 5-semialdehyde:NAD+ oxidoreductase (rxn03422), EC 1.2.1.71
   H2O + NAD + N-Succinyl-L-glutamate 5-semialdehyde ⇌ NADH + 2 H+ + N-Succinyl-L-glutamate  (cytosol)
   Genes: peg.4817

5. succinyl-CoA:L-arginine N2-succinyltransferase (rxn00601), EC 2.3.1.109
   L-Arginine + Succinyl-CoA → CoA + H+ + N2-Succinyl-L-arginine  (cytosol)
   Genes: peg.2480 or peg.4818

6. N2-succinyl-L-arginine iminohydrolase (decarboxylating) (rxn02927), EC 3.5.3.23
   2 H2O + 2 H+ + N2-Succinyl-L-arginine → CO2 + 2 NH3 + N2-Succinyl-L-ornithine  (cytosol)
   Genes: peg.4816

7. L-Arginine iminohydrolase (rxn00395), EC 3.5.3.6
   H2O + L-Arginine → NH3 + Citrulline  (cytosol)
   Genes: peg.5199

8. L-Ornithine ammonia-lyase(cyclizing) (rxn00471), EC 4.3.1.12
   Ornithine → NH3 + H+ + L-Proline  (cytosol)
   Genes: peg.1027

Genes: peg.4817, peg.2116, peg.4820, peg.2480, peg.4818, peg.4814, peg.5199, peg.4816, peg.1027